Fatty Acid Degradation in Neisseria gonorrhoeae NCCP11945
Subsystem of 521006.8 (emmamglass/PATHGENN), a genome-scale metabolic model of Neisseria gonorrhoeae NCCP11945. It holds 6 reactions and 6 genes.
The model file names no subsystems; reactions are grouped by the subsystem or pathway that their identifiers have in BiGG, VMH, KEGG or MetaCyc, so a group may be only a fragment of its pathway.
Gene identifiers with a prefix, such as nmz:NMBNZ0533_1293, appear to be sequence matches in KEGG and can belong to other species.

1. primary_alcohol:NAD+ oxidoreductase (rxn05871_c), EC 1.1.1.1, 1.1.1.71
   1-Alcohol + NAD <=> RCHO + NADH + H+  (cytosol)
   Genes: nmz:NMBNZ0533_1293 or std:SPPN_10495 or ngk:NGK_1317

2. Butanoyl-CoA:oxygen 2-oxidoreductase (rxn31412_c), EC 1.3.3.6, 1.3.8.1, 1.3.99.-
   Butyryl-CoA + FAD <=> Crotonyl-CoA + FADH2  (cytosol)
   Genes: fnu:FN1424 or sphz:E3D81_05400

3. Probable Enoyl-Coa Hydratase/Isomerase (rxn34630_c), EC 4.2.1.-, 4.2.1.17, 4.2.1.55
   Crotonyl-CoA + H2O <=> (S)-3-Hydroxybutyryl-CoA  (cytosol)
   Genes: dex:HWD60_13890

4. Lauroyl-CoA:(acceptor) 2,3-oxidoreductase (rxn31441_c), EC 1.3.3.6, 1.3.99.-, 1.3.99.13
   FADH2 + (2E)-Dodecenoyl-CoA => Lauroyl-CoA + FAD  (cytosol)
   Genes: sphz:E3D81_05400

5. Octanoyl-CoA:oxygen 2-oxidoreductase (rxn31439_c), EC 1.3.3.6, 1.3.99.-, 1.3.99.13
   FADH2 + (2E)-Octenoyl-CoA => Octanoyl-CoA + FAD  (cytosol)
   Genes: sphz:E3D81_05400

6. Decanoyl-CoA:(acceptor) 2,3-oxidoreductase (rxn31451_c), EC 1.3.3.6, 1.3.99.-, 1.3.99.13
   FADH2 + (2E)-Decenoyl-CoA => Decanoyl-CoA + FAD  (cytosol)
   Genes: sphz:E3D81_05400